One subsystem of Pseudomonas_aeruginosa_BLD15_1_SEED_model (liaochen1988/Source_code_for_Pseudomonas_Metabolomics_Paper), a genome-scale metabolic model of Pseudomonas aeruginosa: 6 reactions and 5 genes.
The model file names no subsystems; reactions are grouped by the subsystem or pathway that their identifiers have in BiGG, VMH, KEGG or MetaCyc, so a group may be only a fragment of its pathway.

1. ATP:4-amino-5-hydroxymethyl-2-methylpyrimidine 5-phosphotransferase, EC 2.7.1.49
   ATP + Toxopyrimidine <=> ADP + H+ + 4-Amino-5-phosphomethyl-2-methylpyrimidine  (cytosol_0)
   Genes: fig|287.6641.peg.1058

2. ATP:4-amino-2-methyl-5-phosphomethylpyrimidine phosphotransferase, EC 2.7.4.7
   ATP + H+ + 4-Amino-5-phosphomethyl-2-methylpyrimidine <=> ADP + 4-Amino-2-methyl-5-diphosphomethylpyrimidine  (cytosol_0)
   Genes: fig|287.6641.peg.1058

3. 2 methyl 4 amino 5 hydroxymethylpyrimidine diphosphate 4 methyl 5 2 phosphoethyl thiazole 2 methyl 4 aminopyridine 5 methenyltransferase, EC 2.5.1.3
   4-Methyl-5--2-phosphoethyl-thiazole + 4-Amino-2-methyl-5-diphosphomethylpyrimidine <=> PPi + Thiamine phosphate  (cytosol_0)
   Genes: fig|287.6641.peg.1057

4. ATP:thiamin-phosphate phosphotransferase, EC 2.7.4.16
   ATP + H+ + Thiamine phosphate <=> ADP + TPP  (cytosol_0)
   Genes: fig|287.6641.peg.983

5. glycine oxidase, EC 1.4.3.19
   Glycine => 3 H+ + Iminoglycine  (cytosol_0)
   Genes: fig|287.6641.peg.5435

6. 1-Deoxy-D-xylulose-5-phosphate pyruvate-lyase (carboxylating), EC 2.2.1.7
   Pyruvate + H+ + Glyceraldehyde3-phosphate => CO2 + 1-deoxy-D-xylulose5-phosphate  (cytosol_0)
   Genes: fig|287.6641.peg.990

Genes: fig|287.6641.peg.1057, fig|287.6641.peg.1058, fig|287.6641.peg.5435, fig|287.6641.peg.990, fig|287.6641.peg.983

Subsystem: Thiamine metabolism